Valine, leucine, and isoleucine metabolism in Bacillus cereus VD136
Subsystem of AGORA2 Bacillus cereus VD136, a genome-scale metabolic model of Bacillus cereus VD136, version 2.01. It holds 43 reactions and 47 genes.

- 2-methylbutanoyl-CoA(4-) + dihydrolipoamide <=> S-(2-Methylbutanoyl)-dihydrolipoamide + CoA in the cytosol. (S)-2-methylbutanoyl-CoA:enzyme N6-(dihydrolipoyl)lysine S-(2-methylbutanoyl)transferase (EC 2.3.1.168), encoded by IIW_RS21120. MetaNetX MNXR80058.
- dihydrolipoamide + Isovaleryl-CoA <=> S-(2-Methylbutanoyl)-dihydrolipoamide + CoA in the cytosol. 3-methylbutanoyl-CoA:enzyme N6-(dihydrolipoyl)lysine (EC 2.3.1.168), encoded by IIW_RS21120. MetaNetX MNXR80105.
- 2-Methyl-1-hydroxybutyl-TPP + lipoamide <=> S-(2-Methylbutanoyl)-dihydrolipoamide + Thiamine diphosphate in the cytosol. LPAMMBT2 (EC 1.2.4.4), encoded by IIW_RS21130 and IIW_RS21125. MetaNetX MNXR80309.
- 3-methyl-2-oxobutanoate + H+ + Thiamine diphosphate => 2-Methyl-1-hydroxypropyl-TPP + CO2 in the cytosol. Branched-chain alpha-keto acid dehydrogenase, E1 component, beta subunit (EC 1.2.4.4), encoded by IIW_RS21125 and IIW_RS21130. MetaNetX MNXR75110.
- 2-Methyl-1-hydroxypropyl-TPP + lipoamide <=> S-(2-Methylpropanoyl)-dihydrolipoamide + Thiamine diphosphate in the cytosol. LPAMMPT (EC 1.2.4.4), encoded by IIW_RS21130 and IIW_RS21125. MetaNetX MNXR80306.
- dihydrolipoamide + isobutyryl-CoA(4-) <=> S-(2-Methylpropanoyl)-dihydrolipoamide + CoA in the cytosol. 2-methylpropanoyl-coa[c]:enzyme N6-(dihydrolipoyl)lysine (EC 2.3.1.168), encoded by IIW_RS21120. MetaNetX MNXR79575.
- 3-methyl-2-oxopentanoate + H+ + Thiamine diphosphate => 2-Methyl-1-hydroxybutyl-TPP + CO2 in the cytosol. 3 methyl 2 oxopentanoate decarboxylase (EC 1.2.4.4), encoded by IIW_RS21130 and IIW_RS21125. MetaNetX MNXR80308.
- 4-methyl-2-oxopentanoate + H+ + Thiamine diphosphate => 3-Methyl-1-hydroxybutyl-TPP + CO2 in the cytosol. 4-methyl-2-oxopentanoate decarboxylase (EC 1.2.4.4), encoded by IIW_RS21125 and IIW_RS21130. MetaNetX MNXR75112.
- 3-Methyl-1-hydroxybutyl-TPP + lipoamide <=> S-(3-Methylbutanoyl)-dihydrolipoamide + Thiamine diphosphate in the cytosol. LPAMMBT (EC 1.2.4.4), encoded by IIW_RS21125 and IIW_RS21130. MetaNetX MNXR80307.
- 2-Oxobutanoate + Hydroxy ethyl Thiamin diphosphate <=> (S)-2-Aceto-2-hydroxybutanoate + Thiamine diphosphate in the cytosol. (S)-2-Aceto-2-hydroxybutanoate pyruvate-lyase (carboxylating) (EC 2.2.1.6), encoded by 1053234.3.2114_6.peg or 1053234.3.2115_7.peg or 1053234.3.2552_6.peg or 1053234.3.2553_8.peg. MetaNetX MNXR79679.
- (S)-2-Aceto-2-hydroxybutanoate <=> (R)-3-Hydroxy-3-methyl-2-oxopentanoate in the cytosol. (S)-2-Aceto-2-hydroxybutanoate isomerase (EC 1.1.1.86, 5.4.99.3), encoded by IIW_RS11270 or IIW_RS09215. MetaNetX MNXR76597.
- (R)-2,3-Dihydroxy-3-methylpentanoate + NADP+ <=> (R)-3-Hydroxy-3-methyl-2-oxopentanoate + H+ + NADPH in the cytosol. (R)-2,3-Dihydroxy-3-methylpentanoate:NADP+ oxidoreductase (EC 1.1.1.86), encoded by IIW_RS11270 or IIW_RS09215. MetaNetX MNXR83171.
- (S)-2-Aceto-2-hydroxybutanoate + H+ + NADPH <=> (R)-2,3-Dihydroxy-3-methylpentanoate + NADP+ in the cytosol. ketol-acid reductoisomerase (2-Acetolactate) (EC 1.1.1.86), encoded by 1053234.3.2116.peg or 1053234.3.2554.peg.
- (R)-2,3-Dihydroxy-3-methylpentanoate => 3-methyl-2-oxopentanoate + H2O in the cytosol. Dihydroxy-acid dehydratase (2,3-dihydroxy-3-methylpentanoate) (EC 4.2.1.9), encoded by 1053234.3.2555.peg. MetaNetX MNXR79704.
- 2-Oxoglutarate + L-isoleucine <=> 3-methyl-2-oxopentanoate + L-glutamate in the cytosol. Isoleucine Transaminase (EC 2.6.1.42), encoded by 1053234.3.2113_18.peg or 1053234.3.2551_18.peg. Rhea 24804; KEGG R02199; MetaNetX MNXR96228.
- 2-Oxoglutarate + L-leucine <=> 4-methyl-2-oxopentanoate + L-glutamate in the cytosol. Leucine Transaminase (EC 2.6.1.42, 2.6.1.6, 2.6.1.67), encoded by 1053234.3.2113_18.peg or 1053234.3.2551_18.peg. Rhea 18324; KEGG R01090; MetaNetX MNXR96229.
- 2-Oxoglutarate + L-valine <=> 3-methyl-2-oxobutanoate + L-glutamate in the cytosol. Valine Transaminase (EC 2.6.1.42, 2.6.1.6), encoded by 1053234.3.2113_18.peg or 1053234.3.2551_18.peg. KEGG R01214; MetaNetX MNXR96230.
- 3-Carboxy-3-hydroxy-4-methylpentanoate + CoA + H+ <=> 3-methyl-2-oxobutanoate + Acetyl-CoA + H2O in the cytosol. 3-methyl-2-oxobutanoate synthase (EC 2.3.3.13, 4.1.3.12), encoded by 1053234.3.2117.peg. MetaNetX MNXR3135.
- H2O + NAD+ + L-valine <=> 3-methyl-2-oxobutanoate + H+ + NADH + Ammonium in the cytosol. Valine dehydrogenase (NAD+) (EC 1.4.1.23), encoded by 1053234.3.4666.peg. MetaNetX MNXR93715.
- H+ + Pyruvate + Thiamine diphosphate => CO2 + Hydroxy ethyl Thiamin diphosphate in the cytosol. pyruvatethiamin diphosphate acetaldehydetransferase (EC 2.2.1.6), encoded by IIW_RS11655 or ((IIW_RS09205 or IIW_RS11260) and (IIW_RS09210 or IIW_RS11265)) or IIW_RS05445 or (IIW_RS20180 and IIW_RS20185). MetaNetX MNXR73600.
- (S)-2-Acetolactate + Thiamine diphosphate <=> Hydroxy ethyl Thiamin diphosphate + Pyruvate in the cytosol. 2-Acetolactate pyruvate-lyase (carboxylating) (EC 2.2.1.6), encoded by 1053234.3.2114_6.peg or 1053234.3.2115_7.peg or 1053234.3.2552_6.peg or 1053234.3.2553_8.peg. MetaNetX MNXR70454.
- S-Acetyldihydrolipoamide + Thiamine diphosphate => Hydroxy ethyl Thiamin diphosphate + lipoamide in the cytosol. Lipoamide synthase (EC 1.2.4.1), encoded by IIW_RS20180 and IIW_RS20185. MetaNetX MNXR79609.
- (S)-3-Hydroxyisobutyryl-CoA + H2O => 3-hydroxy-2-methylpropanoate + CoA + H+ in the cytosol. 3-hydroxyisobutyryl-CoA hydrolase (EC 3.1.2.4), encoded by IIW_RS13565. MetaNetX MNXR32754.
- 3-hydroxy-2-methylpropanoate + NAD+ => 2-methyl-3-oxopropanoate + H+ + NADH in the cytosol. 3 hydroxyisobutyrate dehydrogenase (EC 1.1.1.31), encoded by IIW_RS13545 or (IIW_RS00575 or IIW_RS23640). MetaNetX MNXR2960.
- 2-methyl-3-oxopropanoate + CoA + NAD+ => CO2 + NADH + Propanoyl-CoA in the cytosol. methylmalonate-semialdehyde dehydrogenase (EC 1.2.1.27), encoded by IIW_RS13550. MetaNetX MNXR3609.
- 2 2-methylbutanoyl-CoA(4-) + O2 => 2 2-methylcrotonoyl-CoA(4-) + 2 H2O in the cytosol. (S)-2-methylbutanoyl-CoA:oxygen 2,3-oxidoreductase (EC 1.3.8.1), encoded by IIW_RS02170 or IIW_RS09005 or IIW_RS16210 or IIW_RS00560 or IIW_RS02175 or IIW_RS13540 or IIW_RS23650. MetaNetX MNXR79601.
- FAD + Isovaleryl-CoA <=> 3-methylbut-2-enoyl-CoA(4-) + FADH2 in the cytosol. 3-Methylbutanoyl-CoA:(acceptor) 2,3-oxidoreductase (EC 1.3.8.4), encoded by IIW_RS14110. MetaNetX MNXR81484.
- 3-methylbut-2-enoyl-CoA(4-) + ATP + Bicarbonate <=> trans-3-methylglutaconyl-CoA(5-) + ADP + H+ + phosphate in the cytosol. Methylcrotonyl-CoA carboxylase (EC 6.4.1.4), encoded by IIW_RS14135 and IIW_RS14115. MetaNetX MNXR3438.
- Hydroxymethylglutaryl-CoA <=> trans-3-methylglutaconyl-CoA(5-) + H2O in the cytosol. (S)-3-Hydroxy-3-methylglutaryl-CoA hydro-lyase (EC 4.2.1.18), encoded by IIW_RS14130. MetaNetX MNXR3519.
- 2 isobutyryl-CoA(4-) + O2 => 2 2-Methylprop-2-enoyl-CoA + 2 H2O in the cytosol. acyl-CoA dehydrogenase (Isobutiryl-CoA) (EC 1.3.8.1), encoded by IIW_RS13540 or IIW_RS23650 or IIW_RS00560 or IIW_RS02175 or IIW_RS16210 or IIW_RS02170 or IIW_RS09005. MetaNetX MNXR428.
- (R)-2,3-Dihydroxy-3-methylbutanoate => 3-methyl-2-oxobutanoate + H2O in the cytosol. dihydroxy-acid dehydratase (2,3-dihydroxy-3-methylbutanoate) (EC 4.2.1.9), encoded by 1053234.3.2555.peg. MetaNetX MNXR68691.
- D-erythro-3-Methylmalate + NAD+ => 2-Oxobutanoate + CO2 + NADH in the cytosol. (2R,3S)-3-methylmalate:NAD+ oxidoreductase, encoded by 1053234.3.2118.peg.
- 3-Carboxy-2-hydroxy-4-methylpentanoate + NAD+ <=> 3-Carboxy-4-methyl-2-oxopentanoate + H+ + NADH in the cytosol. 3-isopropylmalate dehydrogenase (EC 1.1.1.85), encoded by 1053234.3.2118.peg. MetaNetX MNXR3132.
- 3-Carboxy-4-methyl-2-oxopentanoate + H+ => 4-methyl-2-oxopentanoate + CO2 in the cytosol. 2-Oxo-4-methyl-3-carboxypentanoate decarboxylation (EC 1.1.1.85), no gene assigned. MetaNetX MNXR3962.
- 3-Carboxy-2-hydroxy-4-methylpentanoate <=> 2-Isopropylmaleate + H2O in the cytosol. 3-isopropylmalate dehydratase (EC 4.2.1.33), encoded by 1053234.3.2119_15.peg or 1053234.3.2120_16.peg. MetaNetX MNXR3134.
- 2-Isopropylmaleate + H2O <=> 3-Carboxy-3-hydroxy-4-methylpentanoate in the cytosol. 2-isopropylmalate hydratase (EC 4.2.1.33), encoded by 1053234.3.2119_15.peg or 1053234.3.2120_16.peg. MetaNetX MNXR3133.
- (R)-2,3-Dihydroxy-3-methylbutanoate + NADP+ <=> (S)-2-Acetolactate + H+ + NADPH in the cytosol. ketol-acid reductoisomerase (2,3-dihydroxy-3-methylbutanoate) (EC 1.1.1.86), encoded by 1053234.3.2116.peg or 1053234.3.2554.peg. MetaNetX MNXR69294.
- (S)-2-Acetolactate <=> 2-Oxo-3-hydroxyisovalerate in the cytosol. (S)-2-Acetolactate isomerase (EC 5.4.99.3, 1.1.1.86), encoded by 1053234.3.2116.peg or 1053234.3.2554.peg. MetaNetX MNXR74397.
- (R)-2,3-Dihydroxy-3-methylbutanoate + NADP+ <=> 2-Oxo-3-hydroxyisovalerate + H+ + NADPH in the cytosol. ketol-acid reductoisomerase (2,3-dihydroxy-3-methylbutanoate) (EC 1.1.1.86), encoded by 1053234.3.2116.peg or 1053234.3.2554.peg. MetaNetX MNXR74267.
- H2O + L-leucine + NAD+ => 4-methyl-2-oxopentanoate + H+ + NADH + Ammonium in the cytosol. L-leucine:NAD+ oxidoreductase(deaminating) irreversible, encoded by 1053234.3.4666.peg.
- H2O + L-isoleucine + NAD+ => 3-methyl-2-oxopentanoate + H+ + NADH + Ammonium in the cytosol. ile-L[c]:nad[c]+ oxidoreductase(deaminating) irreversible, encoded by 1053234.3.4666.peg.
- 2-methylacetoacetyl-CoA(4-) + CoA => Acetyl-CoA + Propanoyl-CoA in the cytosol. 2-Methylacetyl-CoA thiolase (EC 2.3.1.16), encoded by IIW_RS18225 or IIW_RS23635 or IIW_RS20450 or IIW_RS00570. MetaNetX MNXR342.
- CoA + 3-oxopropanoate + NAD+ => Acetyl-CoA + CO2 + NADH in the cytosol. methylmalonate-semialdehyde dehydrogenase (malonic semialdehyde) (EC 1.2.1.27), encoded by IIW_RS13550. MetaNetX MNXR3607.